Nicotinate and nicotinamide metabolism in Homo sapiens
Subsystem of Generic genome-scale metabolic model of Homo sapiens (QuantitativeBiology/ai-hackathon-humangem), a genome-scale metabolic model of Homo sapiens. It holds 36 reactions and 43 genes.

- isocitrate + NADP+ <-> AKG + CO2 + NADPH in the peroxisome. Isocitrate:NADP+ oxidoreductase (decarboxylating) (EC 1.1.1.42), encoded by IDH1. PMID 15173171, 10521434.
- ATP + H+ + nicotinate ribonucleotide -> deamido-NAD + PPi in the mitochondria. Nicotinate-Nucleotide Adenylyltransferase, Mitochondrial (EC 2.7.7.18), encoded by NMNAT3. PMID 12574164.
- 2 ferricytochrome B5 + NADH <-> 2 ferrocytochrome B5 + H+ + NAD+ in the cytosol. NADH:ferricytochrome-b5 oxidoreductase (EC 1.6.2.2), encoded by CYB5R4 or CYB5R3 or CYB5R1 or CYB5R2 or CYB5R5. PMID 2500149, 6841358, 7294831, 8143727.
- 3-hydroxyanthranilate + O2 -> 2-amino-3-carboxymuconate semialdehyde + H+ in the cytosol. 3-Hydroxyanthranilate:oxygen 3,4-oxidoreductase (decyclizing) (EC 1.13.11.6), encoded by HAAO. PMID 12007609.
- 2 H+ + PRPP + quinolinate -> CO2 + nicotinate ribonucleotide + PPi in the cytosol. Nicotinate-nucleotide:pyrophosphate phosphoribosyltransferase (carboxylating) (EC 2.4.2.19), encoded by QPRT. PMID 17868694.
- H2O + nicotinate ribonucleotide -> nicotinate D-ribonucleoside + Pi in the cytosol. nicotinate D-ribonucleotide phosphohydrolase (EC 3.1.3.5), encoded by ACP3 or NT5C1A or NT5C3A or NT5C or NT5E or NT5C3B or RBAK or NT5C1B. PMID 11690631, 17405878, 6284244, 7999131.
- ATP + nicotinate D-ribonucleoside -> ADP + H+ + nicotinate ribonucleotide in the cytosol. ATP:beta-D-ribosylnicotinate 5-phosphotransferase (EC 2.7.1.173), encoded by NMRK2 or NMRK1.
- ATP + H+ + nicotinate ribonucleotide -> deamido-NAD + PPi in the cytosol. ATP:nicotinamide-nucleotide adenylyltransferase (EC 2.7.7.1, 2.7.7.18), encoded by NMNAT2 or NMNAT3 or NMNAT1.
- deamido-NAD + H2O -> AMP + 2 H+ + nicotinate ribonucleotide in the cytosol. Deamino-NAD+ nucleotidohydrolase (EC 3.6.1.22, 3.6.1.9), encoded by NUDT12 or ENPP3 or ENPP1. PMID 11579996, 11946484.
- ATP + deamido-NAD + glutamine + H2O -> AMP + glutamate + H+ + NAD+ + PPi in the cytosol. Deamido-NAD+:L-glutamine amido-ligase (AMP-forming) (EC 6.3.5.1), encoded by NADSYN1. PMID 11947665, 12547821, 2107886.
- ATP + deamido-NAD + NH3 -> AMP + NAD+ + PPi in the cytosol. deamido-NAD+:ammonia ligase (AMP-forming) (EC 6.3.5.1), encoded by NADSYN1.
- nicotinate D-ribonucleoside + Pi -> H+ + nicotinate + ribose-1-phosphate in the cytosol. Nicotinate D-ribonucleoside:orthophosphate ribosyltransferase (EC 2.4.2.1), no gene assigned. PMID 2301, 37803.
- H+ + nicotinate + PRPP -> nicotinate ribonucleotide + PPi in the cytosol. nicotinate phosphoribosyltransferase (nicotinate) (EC 6.3.4.21), encoded by NAPRT. PMID 17604275.
- H+ + nicotinamide + ribose-1-phosphate <-> nicotinamide ribonucleoside + Pi in the cytosol. purine nucleoside phosphorylase (nicotinamide) (EC 2.4.2.1), encoded by PNP.
- ATP + nicotinamide ribonucleoside -> ADP + H+ + nicotinamide D-ribonucleotide in the cytosol. ribosylnicotinamide kinase (nicotinamide ribonucleoside) (EC 2.7.1.22), encoded by NMRK2 or NMRK1.
- ATP + H+ + nicotinamide D-ribonucleotide -> NAD+ + PPi in the cytosol. Nicotinamide-Nucleotide Adenylyltransferase (EC 2.7.4.6), encoded by NMNAT2 or NMNAT3.
- H2O + nicotinamide D-ribonucleotide -> H+ + NH3 + nicotinate ribonucleotide in the cytosol. nicotinamide-D-ribonucleotide amidohydrolase (EC 3.5.1.42), no gene assigned. PMID 7021549.
- H2O + nicotinamide D-ribonucleotide -> nicotinamide ribonucleoside + Pi in the cytosol. 5'-nucleotidase (nicotinamide D-ribonucleotide) (EC 3.1.3.5), encoded by ACP3 or NT5C1A or NT5C3A or NT5C or NT5E or NT5C3B or NT5C1B.
- H2O + NAD+ -> AMP + 2 H+ + nicotinamide D-ribonucleotide in the cytosol. nudix hydrolase (H2O) (EC 3.6.1.22), encoded by NUDT12.
- ATP + H+ + nicotinamide D-ribonucleotide -> NAD+ + PPi in the mitochondria. nicotinamide-nucleotide adenylyltransferase (nicotinamide D-ribonucleotide) (EC 2.7.7.1), encoded by NMNAT2 or NMNAT3 or NMNAT1.
- ATP + NAD+ -> ADP + H+ + NADP+ in the mitochondria. ATP:NAD+ 2'-phosphotransferase (EC 2.7.1.23), encoded by NADK2. PMID 11594753.
- ATP + NAD+ -> ADP + H+ + NADP+ in the cytosol. ATP:NAD+ 2'-phosphotransferase (EC 2.7.1.23), encoded by NADK. PMID 11594753.
- H2O + NADP+ -> NAD+ + Pi in the cytosol. NADP+ 2'-phosphohydrolase (EC 3.1.3.2), encoded by ACP3 or ACP5 or ACP4 or PXYLP1 or ACP7.
- ATP + H+ + nicotinate ribonucleotide -> deamido-NAD + PPi in the nucleus. ATP:nicotinamide-nucleotide adenylyltransferase (EC 2.7.7.1), encoded by NMNAT1.
- ATP + deamido-NAD + NH3 -> AMP + NAD+ + PPi in the nucleus. deamido-NAD+:ammonia ligase (AMP-forming) (EC 6.3.5.1), encoded by NADSYN1.
- H2O + NAD+ -> ADP-ribose + H+ + nicotinamide in the extracellular. NAD+ glycohydrolase (EC 3.2.2.5), encoded by CD38 or BST1.
- H2O + NAD+ -> ADP-ribose + H+ + nicotinamide in the cytosol. NAD+ glycohydrolase (EC 3.2.2.5), encoded by CD38 or BST1.
- H+ + nicotinamide + PRPP -> nicotinamide D-ribonucleotide + PPi in the cytosol. nicotinamide-D-ribonucleotide:diphosphate phospho-alpha-D-ribosyltransferase (EC 2.4.2.12), encoded by NAMPT. PMID 12555668, 1443581, 14612543, 4344987, 6176238.
- nicotinamide + SAM -> 1-methylnicotinamide + SAH in the cytosol. S-Adenosyl-L-methionine:nicotinamide N-methyltransferase (EC 2.1.1.1), encoded by NNMT.
- 1-methylnicotinamide + H2O + O2 -> H+ + H2O2 + N1-methyl-4-pyridone-5-carboxamide in the cytosol. Aldehyde:oxygen oxidoreductase (EC 1.2.3.1), encoded by AOX1.
- 1-methylnicotinamide + H2O + O2 -> H+ + H2O2 + N1-methyl-2-pyridone-5-carboxamide in the cytosol. Aldehyde:oxygen oxidoreductase (EC 1.2.3.1), encoded by AOX1.
- [protein]-L-arginine + NAD+ -> [protein]-omega-N-(ADP-D-ribosyl)-L-arginine + H+ + nicotinamide in the cytosol. NAD+:protein-L-arginine ADP-D-ribosyltransferase (EC 2.4.2.31), encoded by SIRT6 or ART4 or ART1 or ART3 or ART5.
- [protein]-L-arginine + H2O + NAD+ -> [protein] + H+ + N(omega)-(ADP-D-ribosyl)-L-arginine + nicotinamide in the cytosol. NAD+:protein-L-arginine ADP-D-ribosyltransferase (EC 2.4.2.31), encoded by SIRT6 or ART4 or ART1 or ART3 or ART5.
- H2O + NADP+ -> ADP-ribose-2-phosphate + H+ + nicotinamide in the cytosol. NADP+:nicotinate ADP-ribosyltransferase (EC 3.2.2.5), encoded by CD38 or BST1.
- H2O + NADP+ -> ADP-ribose-2-phosphate + H+ + nicotinamide in the extracellular. NADP+:nicotinate ADP-ribosyltransferase (EC 3.2.2.5), encoded by CD38.
- ATP + H+ + nicotinamide D-ribonucleotide -> NAD+ + PPi in the nucleus. nicotinamide nucleotide adenylyltransferase (nicotinamide D-ribonucleotide) (EC 2.7.7.1), encoded by NMNAT1.